One subsystem of EMBL GEMs Bdellovibrio bacteriovorus R0, a genome-scale metabolic model of Bdellovibrio bacteriovorus R0: 20 reactions and 20 genes.
The model file names no subsystems; reactions are grouped by the subsystem or pathway that their identifiers have in BiGG, VMH, KEGG or MetaCyc, so a group may be only a fragment of its pathway.

1. Adenosylmethionine decarboxylase, EC 4.1.1.50
   S-Adenosyl-L-methionine + H+ -> S-Adenosylmethioninamine + CO2  (cytosol)

2. Spermidine synthase, EC 2.5.1.16
   S-Adenosylmethioninamine + Putrescine -> 5-Methylthioadenosine + H+ + Spermidine  (cytosol)
   Genes: WP_061833920.1 or WP_061833955.1

3. Methylthioadenosine nucleosidase, EC 3.2.2.9
   5-Methylthioadenosine + H2O -> 5-Methylthio-D-ribose + Adenine  (cytosol)
   Genes: WP_061835148.1

4. N-acetyl-g-glutamyl-phosphate reductase, EC 1.2.1.38
   N-Acetyl-L-glutamate 5-semialdehyde + NADP+ + Phosphate <-> N-Acetyl-L-glutamyl 5-phosphate + H+ + NADPH  (cytosol)
   Genes: WP_061835705.1

5. Aminopeptidase (pro-gly)
   H2O + L-Prolinylglycine -> Glycine + L-Proline  (cytosol)
   Genes: WP_061834111.1 or WP_061836855.1

6. Proline dehydrogenase, EC 1.5.99.8
   FAD + L-Proline -> 1-Pyrroline-5-carboxylate + FADH2 + H+  (cytosol)
   Genes: WP_061836759.1

7. 1-pyrroline-5-carboxylate dehydrogenase, EC 1.5.1.12
   1-Pyrroline-5-carboxylate + 2 H2O + NAD+ -> L-Glutamate + H+ + NADH  (cytosol)
   Genes: WP_061836759.1

8. N-acetylglutamate synthase, EC 2.3.1.1
   Acetyl-CoA + L-Glutamate -> N-Acetyl-L-glutamate + CoA + H+  (cytosol)
   Genes: WP_061835706.1

9. Acetylglutamate kinase, EC 2.7.2.8
   N-Acetyl-L-glutamate + ATP -> N-Acetyl-L-glutamyl 5-phosphate + ADP  (cytosol)
   Genes: WP_061835707.1

10. Pyrroline-5-carboxylate reductase, EC 1.5.1.2
   1-Pyrroline-5-carboxylate + 2 H+ + NADPH -> NADP+ + L-Proline  (cytosol)
   Genes: WP_061834682.1

11. Arginine decarboxylase, EC 4.1.1.19
   L-Arginine + H+ -> Agmatine + CO2  (cytosol)
   Genes: WP_061834604.1 or WP_061835704.1

12. Agmatinase, EC 3.5.3.11
   Agmatine + H2O -> Putrescine + Urea  (cytosol)
   Genes: WP_061834601.1

13. Putrescine Transaminase, EC 2.6.1.82
   2-Oxoglutarate + Putrescine -> 4-Aminobutanal + L-Glutamate  (cytosol)

14. Aminobutyraldehyde dehydrogenase, EC 1.2.1.3
   4-Aminobutanal + H2O + NAD+ -> 4-Aminobutanoate + 2 H+ + NADH  (cytosol)
   Genes: WP_061836291.1

15. 4-aminobutyrate transaminase, EC 2.6.1.19
   4-Aminobutanoate + 2-Oxoglutarate -> L-Glutamate + Succinic semialdehyde  (cytosol)
   Genes: WP_061833817.1 or WP_061834420.1

16. Succinate-semialdehyde dehydrogenase (NAD), EC 1.2.1.24
   H2O + NAD+ + Succinic semialdehyde -> 2 H+ + NADH + Succinate  (cytosol)
   Genes: WP_061835969.1

17. Succinate-semialdehyde dehydrogenase (NADP), EC 1.2.1.79
   H2O + NADP+ + Succinic semialdehyde -> 2 H+ + NADPH + Succinate  (cytosol)
   Genes: WP_061835969.1

18. Carbamoyl-phosphate synthase (glutamine-hydrolysing), EC 6.3.5.5
   2 ATP + L-Glutamine + H2O + Bicarbonate -> 2 ADP + Carbamoyl phosphate + L-Glutamate + 2 H+ + Phosphate  (cytosol)
   Genes: WP_061834977.1 or (WP_061834977.1 and WP_061834981.1)

19. N-acetylornithine deacetylase
   N-Acetyl-L-glutamate 5-semialdehyde + H2O -> Acetate + L-Glutamate 5-semialdehyde  (cytosol)
   Genes: WP_061834421.1

20. L-glutamate 5-semialdehyde dehydratase (spontaneous)
   L-Glutamate 5-semialdehyde -> 1-Pyrroline-5-carboxylate + H+ + H2O  (cytosol)
   Genes: none (spontaneous)

Subsystem: Arginine and proline metabolism